A KEGG organism pathway
Organism: Thermoanaerobacterium sp. RBIITD (Prokaryotes > Bacteria > Clostridia > Thermoanaerobacterium)
Genes are placed on KEGG's reference pathway by orthology. The organism may not use every step.
Only part of this genome's gene assignments is listed here.

## Reaction sequence 1 (genes listed for only part of it)
1. alpha-D-Glucose <=> alpha-D-Glucose 6-phosphate. ATP + alpha-D-Glucose <=> ADP + alpha-D-Glucose 6-phosphate (R01786, EC 2.7.1.2). Catalysed by glucokinase: SAMN05660242_1459.
2. alpha-D-Glucose 6-phosphate <=> D-Glucose 1-phosphate. D-Glucose 1-phosphate <=> alpha-D-Glucose 6-phosphate (R00959, EC 5.4.2.2). Catalysed by phosphomannomutase / phosphoglucomutase: SAMN05660242_2826.
3. D-Glucose 1-phosphate <=> UDP-glucose. Reaction R00289.

## Reaction sequence 2 (genes listed for only part of it)
1. D-Fructose 6-phosphate <=> D-Mannose 6-phosphate. Reaction R00772.
2. D-Mannose 6-phosphate <=> D-Mannose 1-phosphate (R01818, EC 5.4.2.8). Catalysed by phosphomannomutase / phosphoglucomutase: SAMN05660242_2826.
3. D-Mannose 1-phosphate <=> GDP-mannose. GTP + D-Mannose 1-phosphate <=> Diphosphate + GDP-mannose (R00885, EC 2.7.7.13). Catalysed by mannose-1-phosphate guanylyltransferase: SAMN05660242_1442.

## Further reactions
Crotonoyl-CoA <=> (S)-3-Hydroxybutanoyl-CoA. (S)-3-Hydroxybutanoyl-CoA <=> Crotonoyl-CoA + H2O (R03026, EC 4.2.1.150). Catalysed by short-chain-enoyl-CoA hydratase: SAMN05660242_0577.
D-Glyceraldehyde 3-phosphate + Glycerone phosphate <=> D-Fructose 1,6-bisphosphate. D-Fructose 1,6-bisphosphate <=> Glycerone phosphate + D-Glyceraldehyde 3-phosphate (R01068, EC 4.1.2.13). Catalysed by fructose-bisphosphate aldolase, class II: SAMN05660242_2821.
D-Fructose 6-phosphate + D-Glyceraldehyde 3-phosphate <=> D-Erythrose 4-phosphate + D-Xylulose 5-phosphate (R01067, EC 2.2.1.1). Catalysed by transketolase: SAMN05660242_3112.
D-Erythrose 4-phosphate + Glycerone phosphate <=> Sedoheptulose 1,7-bisphosphate. Sedoheptulose 1,7-bisphosphate <=> Glycerone phosphate + D-Erythrose 4-phosphate (R01829, EC 4.1.2.13). Catalysed by fructose-bisphosphate aldolase, class II: SAMN05660242_2821.
Sedoheptulose 7-phosphate + D-Glyceraldehyde 3-phosphate <=> D-Ribose 5-phosphate + D-Xylulose 5-phosphate (R01641, EC 2.2.1.1). Catalysed by transketolase: SAMN05660242_3112.
GTP <=> Formamidopyrimidine nucleoside triphosphate. GTP + H2O <=> Formamidopyrimidine nucleoside triphosphate (R00428, EC 3.5.4.16). Catalysed by GTP cyclohydrolase IA: SAMN05660242_1968.
Formamidopyrimidine nucleoside triphosphate <=> 2,5-Diaminopyrimidine nucleoside triphosphate. Formamidopyrimidine nucleoside triphosphate + H2O <=> 2,5-Diaminopyrimidine nucleoside triphosphate + Formate (R05046, EC 3.5.4.16). Catalysed by GTP cyclohydrolase IA: SAMN05660242_1968.
2,5-Diaminopyrimidine nucleoside triphosphate <=> 2,5-Diamino-6-(5'-triphosphoryl-3',4'-trihydroxy-2'-oxopentyl)-amino-4-oxopyrimidine (R05048, EC 3.5.4.16). Catalysed by GTP cyclohydrolase IA: SAMN05660242_1968.
2,5-Diamino-6-(5'-triphosphoryl-3',4'-trihydroxy-2'-oxopentyl)-amino-4-oxopyrimidine <=> 7,8-Dihydroneopterin 3'-triphosphate. 7,8-Dihydroneopterin 3'-triphosphate + H2O <=> 2,5-Diamino-6-(5'-triphosphoryl-3',4'-trihydroxy-2'-oxopentyl)-amino-4-oxopyrimidine (R04639, EC 3.5.4.16). Catalysed by GTP cyclohydrolase IA: SAMN05660242_1968.
1-(5'-Phosphoribosyl)-5-amino-4-(N-succinocarboxamide)-imidazole <=> 1-(5'-Phosphoribosyl)-5-amino-4-imidazolecarboxamide. 1-(5'-Phosphoribosyl)-5-amino-4-(N-succinocarboxamide)-imidazole <=> Fumarate + 1-(5'-Phosphoribosyl)-5-amino-4-imidazolecarboxamide (R04559, EC 4.3.2.2). Catalysed by adenylosuccinate lyase: SAMN05660242_3270.
Phosphoenolpyruvate <=> Pyruvate. ATP + Pyruvate <=> ADP + Phosphoenolpyruvate (R00200, EC 2.7.1.40). Catalysed by pyruvate kinase: SAMN05660242_2565.
Glycine <=> L-Serine. 5,10-Methylenetetrahydrofolate + Glycine + H2O <=> Tetrahydrofolate + L-Serine (R00945, EC 2.1.2.1). Catalysed by glycine hydroxymethyltransferase: SAMN05660242_2254.
1-Deoxy-D-xylulose 5-phosphate + Iminoglycine + Thiocarboxy-[sulfur-carrier protein] <=> 2-[(2R,5Z)-2-Carboxy-4-methylthiazol-5(2H)-ylidene]ethyl phosphate. 1-Deoxy-D-xylulose 5-phosphate + Iminoglycine + Thiocarboxy-[sulfur-carrier protein] <=> 2-[(2R,5Z)-2-Carboxy-4-methylthiazol-5(2H)-ylidene]ethyl phosphate + Sulfur-carrier protein + 2 H2O (R10247, EC 2.8.1.10). Catalysed by thiazole synthase: SAMN05660242_2623.
UDP-glucose <=> UDP-glucuronate. UDP-glucose + H2O + 2 NAD+ <=> UDP-glucuronate + 2 NADH + 2 H+ (R00286, EC 1.1.1.22). Catalysed by UDPglucose 6-dehydrogenase: SAMN05660242_0381.
D-Xylulose <=> D-Xylulose 5-phosphate. ATP + D-Xylulose <=> ADP + D-Xylulose 5-phosphate (R01639, EC 2.7.1.17). Catalysed by xylulokinase: SAMN05660242_1049.
2-Phospho-4-(cytidine 5'-diphospho)-2-C-methyl-D-erythritol <=> 2-C-Methyl-D-erythritol 2,4-cyclodiphosphate. 2-Phospho-4-(cytidine 5'-diphospho)-2-C-methyl-D-erythritol <=> 2-C-Methyl-D-erythritol 2,4-cyclodiphosphate + CMP (R05637, EC 4.6.1.12). Catalysed by 2-C-methyl-D-erythritol 2,4-cyclodiphosphate synthase: SAMN05660242_1999.
3-Methyl-2-oxobutanoic acid <=> 2-Dehydropantoate. 5,10-Methylenetetrahydrofolate + 3-Methyl-2-oxobutanoic acid + H2O <=> Tetrahydrofolate + 2-Dehydropantoate (R01226, EC 2.1.2.11). Catalysed by 3-methyl-2-oxobutanoate hydroxymethyltransferase: SAMN05660242_0679.
Pantetheine 4'-phosphate <=> Dephospho-CoA. ATP + Pantetheine 4'-phosphate <=> Diphosphate + Dephospho-CoA (R03035, EC 2.7.7.3). Catalysed by pantetheine-phosphate adenylyltransferase: SAMN05660242_3407.
Acetyl phosphate <=> Acetyl-CoA. Acetyl-CoA + Orthophosphate <=> CoA + Acetyl phosphate (R00230, EC 2.3.1.8). Catalysed by putative phosphotransacetylase: SAMN05660242_2436.
2-Dehydro-3-deoxy-D-gluconate <=> 2-Dehydro-3-deoxy-6-phospho-D-gluconate. ATP + 2-Dehydro-3-deoxy-D-gluconate <=> ADP + 2-Dehydro-3-deoxy-6-phospho-D-gluconate (R01541, EC 2.7.1.45). Catalysed by 2-dehydro-3-deoxygluconokinase: SAMN05660242_1043.
IMP <=> Inosine. IMP + H2O <=> Inosine + Orthophosphate (R01126, EC 3.1.3.5). Catalysed by 2',3'-cyclic-nucleotide 2'-phosphodiesterase / 3'-nucleotidase / 5'-nucleotidase: SAMN05660242_0827.
AMP <=> Adenosine. AMP + H2O <=> Adenosine + Orthophosphate (R00183, EC 3.1.3.5). Catalysed by 2',3'-cyclic-nucleotide 2'-phosphodiesterase / 3'-nucleotidase / 5'-nucleotidase: SAMN05660242_0827.
Carbamoyl phosphate <=> N-Carbamoyl-L-aspartate. Carbamoyl phosphate + L-Aspartate <=> Orthophosphate + N-Carbamoyl-L-aspartate (R01397, EC 2.1.3.2). Catalysed by aspartate carbamoyltransferase catalytic subunit: SAMN05660242_0056.
N-Formimino-L-glutamate <=> L-Glutamate. 5-Formiminotetrahydrofolate + L-Glutamate <=> Tetrahydrofolate + N-Formimino-L-glutamate (R02287, EC 2.1.2.5). Catalysed by glutamate formiminotransferase / 5-formyltetrahydrofolate cyclo-ligase: SAMN05660242_0697.
L-Serine <=> O-Acetyl-L-serine. L-Serine + Acetyl-CoA <=> O-Acetyl-L-serine + CoA (R00586, EC 2.3.1.30). Catalysed by serine O-acetyltransferase: SAMN05660242_2005.
Chorismate <=> Anthranilate. Chorismate + Ammonia <=> Anthranilate + Pyruvate + H2O (R00985, EC 4.1.3.27). Catalysed by anthranilate synthase component II: SAMN05660242_3100.
Chorismate <=> Anthranilate. Chorismate + L-Glutamine <=> Anthranilate + Pyruvate + L-Glutamate (R00986, EC 4.1.3.27). Catalysed by anthranilate synthase component II: SAMN05660242_3100.
L-Aspartate <=> beta-Alanine. L-Aspartate <=> beta-Alanine + CO2 (R00489, EC 4.1.1.11). Catalysed by aspartate 1-decarboxylase: SAMN05660242_0681.
GDP-mannose <=> GDP-4-dehydro-6-deoxy-D-mannose. GDP-mannose <=> GDP-4-dehydro-6-deoxy-D-mannose + H2O (R00888, EC 4.2.1.47). Catalysed by GDPmannose 4,6-dehydratase: SAMN05660242_0395.
N6-(1,2-Dicarboxyethyl)-AMP <=> AMP. N6-(1,2-Dicarboxyethyl)-AMP <=> Fumarate + AMP (R01083, EC 4.3.2.2). Catalysed by adenylosuccinate lyase: SAMN05660242_3270.
L-Glutamate <=> L-Glutamyl 5-phosphate. ATP + L-Glutamate <=> ADP + L-Glutamyl 5-phosphate (R00239, EC 2.7.2.11). Catalysed by glutamate 5-kinase: SAMN05660242_3175.
Sulfate <=> Adenylyl sulfate. ATP + Sulfate <=> Diphosphate + Adenylyl sulfate (R00529, EC 2.7.7.4). Catalysed by sulfate adenylyltransferase subunit 2: SAMN05660242_2472.
Sulfite <=> Hydrogen sulfide. Hydrogen sulfide + 3 NADP+ + 3 H2O <=> Sulfite + 3 NADPH + 3 H+ (R00858, EC 1.8.1.2). Catalysed by anaerobic sulfite reductase subunit C: SAMN05660242_0288; anaerobic sulfite reductase subunit A: SAMN05660242_0290.
GMP <=> Guanosine. GMP + H2O <=> Guanosine + Orthophosphate (R01227, EC 3.1.3.5). Catalysed by 2',3'-cyclic-nucleotide 2'-phosphodiesterase / 3'-nucleotidase / 5'-nucleotidase: SAMN05660242_0827.
Chorismate <=> Prephenate (R01715, EC 5.4.99.5). Catalysed by chorismate mutase: SAMN05660242_1163.
D-Glucose 1-phosphate <=> D-Glucose 6-phosphate (R08639, EC 5.4.2.2). Catalysed by phosphomannomutase / phosphoglucomutase: SAMN05660242_2826.
UDP-N-acetyl-alpha-D-glucosamine <=> UDP-N-acetyl-D-mannosamine (R00420, EC 5.1.3.14). Catalysed by UDP-N-acetylglucosamine 2-epimerase (non-hydrolysing): SAMN05660242_1108.
Propanoyl-CoA <=> Propanoyl phosphate. Propanoyl-CoA + Orthophosphate <=> Propanoyl phosphate + CoA (R00921, EC 2.3.1.8). Catalysed by putative phosphotransacetylase: SAMN05660242_2436.
Fumarate <=> L-Aspartate. L-Aspartate <=> Fumarate + Ammonia (R00490, EC 4.3.1.1). Catalysed by aspartate ammonia-lyase: SAMN05660242_1652.
Pyruvate <=> Acetyl-CoA. Acetyl-CoA + Formate <=> CoA + Pyruvate (R00212, EC 2.3.1.54). Catalysed by formate C-acetyltransferase: SAMN05660242_1446.
Phosphoenolpyruvate <=> Pyruvate. Nucleoside triphosphate + Pyruvate <=> NDP + Phosphoenolpyruvate (R02320, EC 2.7.1.40). Catalysed by pyruvate kinase: SAMN05660242_2565.
5'-Methylthioadenosine <=> 5'-S-Methyl-5'-thioinosine. 5'-Methylthioadenosine + H2O <=> 5'-S-Methyl-5'-thioinosine + Ammonia (R09660, EC 3.5.4.31). Catalysed by 5-methylthioadenosine/S-adenosylhomocysteine deaminase: SAMN05660242_1939.
Mandelonitrile <=> Prunasin. Prunasin + H2O <=> Mandelonitrile + D-Glucose (R02558, EC 3.2.1.21). Catalysed by beta-glucosidase: SAMN05660242_1048.
Prunasin <=> Amygdalin. Prunasin + D-Glucose <=> Amygdalin + H2O (R02985, EC 3.2.1.21). Catalysed by beta-glucosidase: SAMN05660242_1048.
Quercetin <=> Isoquercitrin. Isoquercitrin + H2O <=> Quercetin + beta-D-Glucose (R13065, EC 3.2.1.21). Catalysed by beta-glucosidase: SAMN05660242_1048.
GDP <=> GTP. GTP + Pyruvate <=> GDP + Phosphoenolpyruvate (R00430, EC 2.7.1.40). Catalysed by pyruvate kinase: SAMN05660242_2565.
Xanthosine 5'-phosphate <=> Xanthosine. Xanthosine 5'-phosphate + H2O <=> Xanthosine + Orthophosphate (R02719, EC 3.1.3.5). Catalysed by 2',3'-cyclic-nucleotide 2'-phosphodiesterase / 3'-nucleotidase / 5'-nucleotidase: SAMN05660242_0827.
dGTP <=> Deoxyguanosine. dGTP + H2O <=> Deoxyguanosine + Triphosphate (R01856, EC 3.1.5.1). Catalysed by dGTPase: SAMN05660242_2673.
Deoxyguanosine <=> dGMP. dGMP + H2O <=> Deoxyguanosine + Orthophosphate (R01968, EC 3.1.3.5). Catalysed by 2',3'-cyclic-nucleotide 2'-phosphodiesterase / 3'-nucleotidase / 5'-nucleotidase: SAMN05660242_0827.
Tetrahydrofolate <=> Folinic acid. Folinic acid + L-Glutamate <=> Tetrahydrofolate + N-Formyl-L-glutamate (R03189, EC 2.1.2.5). Catalysed by glutamate formiminotransferase / 5-formyltetrahydrofolate cyclo-ligase: SAMN05660242_0697.
Folinic acid <=> 5,10-Methenyltetrahydrofolate. ATP + Folinic acid + H+ <=> ADP + Orthophosphate + 5,10-Methenyltetrahydrofolate (R02301, EC 6.3.3.2). Catalysed by glutamate formiminotransferase / 5-formyltetrahydrofolate cyclo-ligase: SAMN05660242_0697.
dATP <=> dADP. dATP + Pyruvate <=> dADP + Phosphoenolpyruvate (R01138, EC 2.7.1.40). Catalysed by pyruvate kinase: SAMN05660242_2565.
dAMP <=> Deoxyadenosine. dAMP + H2O <=> Deoxyadenosine + Orthophosphate (R02088, EC 3.1.3.5). Catalysed by 2',3'-cyclic-nucleotide 2'-phosphodiesterase / 3'-nucleotidase / 5'-nucleotidase: SAMN05660242_0827.
Sulfite <=> Hydrogen sulfide. Sulfite + 3 NADH + 3 H+ <=> Hydrogen sulfide + 3 NAD+ + 3 H2O (R10146). Catalysed by anaerobic sulfite reductase subunit C: SAMN05660242_0288; anaerobic sulfite reductase subunit A: SAMN05660242_0290.
2-Oxobutanoate <=> Propanoyl-CoA. 2-Oxobutanoate + CoA <=> Propanoyl-CoA + Formate (R06987, EC 2.3.1.54). Catalysed by formate C-acetyltransferase: SAMN05660242_1446.
D-Fructose 1-phosphate <=> Glycerone phosphate. D-Fructose 1-phosphate <=> Glycerone phosphate + D-Glyceraldehyde (R02568, EC 4.1.2.13). Catalysed by fructose-bisphosphate aldolase, class II: SAMN05660242_2821.
D-Fructose <=> D-Fructose 1-phosphate. Protein N(pi)-phospho-L-histidine + D-Fructose <=> Protein histidine + D-Fructose 1-phosphate (R03232, EC 2.7.1.202). Catalysed by fructose PTS system EIIBC or EIIC component: SAMN05660242_2819.
beta-D-Glucose <=> beta-D-Glucose 6-phosphate. ATP + beta-D-Glucose <=> ADP + beta-D-Glucose 6-phosphate (R01600, EC 2.7.1.2). Catalysed by glucokinase: SAMN05660242_1459.
CMP <=> Cytidine. CMP + H2O <=> Cytidine + Orthophosphate (R00511, EC 3.1.3.5). Catalysed by 2',3'-cyclic-nucleotide 2'-phosphodiesterase / 3'-nucleotidase / 5'-nucleotidase: SAMN05660242_0827.
L-Serine <=> 5,10-Methylenetetrahydromethanopterin. L-Serine + 5,6,7,8-Tetrahydromethanopterin <=> 5,10-Methylenetetrahydromethanopterin + Glycine + H2O (R09099, EC 2.1.2.1). Catalysed by glycine hydroxymethyltransferase: SAMN05660242_2254.
alpha-D-Ribose 1-phosphate <=> D-Ribose 5-phosphate (R01057, EC 5.4.2.2). Catalysed by phosphomannomutase / phosphoglucomutase: SAMN05660242_2826.
UMP <=> Uridine. UMP + H2O <=> Uridine + Orthophosphate (R00963, EC 3.1.3.5). Catalysed by 2',3'-cyclic-nucleotide 2'-phosphodiesterase / 3'-nucleotidase / 5'-nucleotidase: SAMN05660242_0827.
UMP <=> Uracil. UMP + Diphosphate <=> Uracil + 5-Phospho-alpha-D-ribose 1-diphosphate (R00966, EC 2.4.2.9). Catalysed by uracil phosphoribosyltransferase: SAMN05660242_1111.
Sucrose <=> D-Glucose + D-Fructose. Sucrose + H2O <=> D-Fructose + D-Glucose (R00801, EC 3.2.1.26). Catalysed by beta-fructofuranosidase: SAMN05660242_2083.
Cellobiose <=> D-Glucose. Cellobiose + H2O <=> 2 D-Glucose (R00306, EC 3.2.1.21). Catalysed by beta-glucosidase: SAMN05660242_1048.
Cellodextrin <=> Cellobiose. Cellodextrin + (n-2) H2O <=> (n-2) D-Glucose + Cellobiose (R02887, EC 3.2.1.21). Catalysed by beta-glucosidase: SAMN05660242_1048.
beta-D-Glucoside <=> D-Glucose. beta-D-Glucoside + H2O <=> D-Glucose + ROH (R03527, EC 3.2.1.21). Catalysed by beta-glucosidase: SAMN05660242_1048.
Nicotinate D-ribonucleotide <=> Nicotinate D-ribonucleoside. Nicotinate D-ribonucleotide + H2O <=> Nicotinate D-ribonucleoside + Orthophosphate (R03346, EC 3.1.3.5). Catalysed by 2',3'-cyclic-nucleotide 2'-phosphodiesterase / 3'-nucleotidase / 5'-nucleotidase: SAMN05660242_0827.
dGDP <=> dGTP. dGTP + Pyruvate <=> dGDP + Phosphoenolpyruvate (R01858, EC 2.7.1.40). Catalysed by pyruvate kinase: SAMN05660242_2565.
L-Alanine <=> D-Alanine (R00401, EC 5.1.1.1). Catalysed by alanine racemase: SAMN05660242_2212.
L-Citrulline <=> L-Arginine. L-Arginine + H2O <=> L-Citrulline + Ammonia (R00552, EC 3.5.3.6). Catalysed by arginine deiminase: SAMN05660242_1470.
Thymidine <=> dTMP. ATP + Thymidine <=> ADP + dTMP (R01567, EC 2.7.1.21). Catalysed by thymidine kinase: SAMN05660242_1121.
Thymidine <=> dTMP. dTMP + H2O <=> Thymidine + Orthophosphate (R01569, EC 3.1.3.5). Catalysed by 2',3'-cyclic-nucleotide 2'-phosphodiesterase / 3'-nucleotidase / 5'-nucleotidase: SAMN05660242_0827.
S-Adenosyl-L-homocysteine <=> S-Inosyl-L-homocysteine. S-Adenosyl-L-homocysteine + H2O <=> S-Inosyl-L-homocysteine + Ammonia (R00193, EC 3.5.4.28). Catalysed by 5-methylthioadenosine/S-adenosylhomocysteine deaminase: SAMN05660242_1939.
Naringenin <=> Naringenin 7-O-beta-D-glucoside. Naringenin 7-O-beta-D-glucoside + H2O <=> Naringenin + beta-D-Glucose (R13081, EC 3.2.1.21). Catalysed by beta-glucosidase: SAMN05660242_1048.
(S)-4-Hydroxymandelonitrile <=> Dhurrin. Dhurrin + H2O <=> (S)-4-Hydroxymandelonitrile + beta-D-Glucose (R10035, EC 3.2.1.21). Catalysed by beta-glucosidase: SAMN05660242_1048.
Arabinan <=> L-Arabinose. Arabinan + H2O <=> Arabinan + L-Arabinose (R01762, EC 3.2.1.55). Catalysed by alpha-L-arabinofuranosidase: SAMN05660242_2391.
Raffinose <=> Sucrose. Raffinose + H2O <=> D-Galactose + Sucrose (R01103, EC 3.2.1.22). Catalysed by alpha-galactosidase: SAMN05660242_1534.
Raffinose <=> Melibiose. Raffinose + H2O <=> Melibiose + D-Fructose (R02410, EC 3.2.1.26). Catalysed by beta-fructofuranosidase: SAMN05660242_2083.
Melibiose <=> D-Glucose. Melibiose + H2O <=> D-Galactose + D-Glucose (R01101, EC 3.2.1.22). Catalysed by alpha-galactosidase: SAMN05660242_1534.
Stachyose <=> D-Gal alpha 1->6D-Gal alpha 1->6D-Glucose. Stachyose + H2O <=> D-Gal alpha 1->6D-Gal alpha 1->6D-Glucose + D-Fructose (R03635, EC 3.2.1.26). Catalysed by beta-fructofuranosidase: SAMN05660242_2083.
D-Gal alpha 1->6D-Gal alpha 1->6D-Glucose <=> D-Galactose. D-Gal alpha 1->6D-Gal alpha 1->6D-Glucose + H2O <=> D-Galactose + Melibiose (R05549, EC 3.2.1.22). Catalysed by alpha-galactosidase: SAMN05660242_1534.
Raffinose <=> Stachyose. Stachyose + H2O <=> Raffinose + D-Galactose (R03634, EC 3.2.1.22). Catalysed by alpha-galactosidase: SAMN05660242_1534.
1,2-Diacyl-sn-glycerol <=> 3-D-Glucosyl-1,2-diacylglycerol. UDP-glucose + 1,2-Diacyl-sn-glycerol <=> UDP + 3-D-Glucosyl-1,2-diacylglycerol (R02689, EC 2.4.1.315). Catalysed by processive 1,2-diacylglycerol beta-glucosyltransferase: SAMN05660242_1611.
3-D-Glucosyl-1,2-diacylglycerol <=> Diglucosyldiacylglycerol. 3-D-Glucosyl-1,2-diacylglycerol + UDP-glucose <=> Diglucosyldiacylglycerol + UDP (R04377, EC 2.4.1.315). Catalysed by processive 1,2-diacylglycerol beta-glucosyltransferase: SAMN05660242_1611.
Lactosylceramide <=> Globotriaosylceramide. H2O + Globotriaosylceramide <=> D-Galactose + Lactosylceramide (R05961, EC 3.2.1.22). Catalysed by alpha-galactosidase: SAMN05660242_1534.
D-Glucose 6-phosphate <=> D-Glucose. ATP + D-Glucose <=> ADP + D-Glucose 6-phosphate (R00299, EC 2.7.1.2). Catalysed by glucokinase: SAMN05660242_1459.
L-Asparagine <=> L-Aspartate. ATP + L-Aspartate + L-Glutamine + H2O <=> AMP + Diphosphate + L-Asparagine + L-Glutamate (R00578, EC 6.3.5.4). Catalysed by asparagine synthase (glutamine-hydrolysing): SAMN05660242_0609.
1,4-beta-D-Xylan <=> D-Xylose. D-Xylose + 1,4-beta-D-Xylan <=> 1,4-beta-D-Xylan + H2O (R01433, EC 3.2.1.37). Catalysed by xylan 1,4-beta-xylosidase: SAMN05660242_2351, SAMN05660242_2360.
Deoxycytidine <=> dCMP. dCMP + H2O <=> Deoxycytidine + Orthophosphate (R01664, EC 3.1.3.5). Catalysed by 2',3'-cyclic-nucleotide 2'-phosphodiesterase / 3'-nucleotidase / 5'-nucleotidase: SAMN05660242_0827.
Nicotinamide-beta-riboside <=> Nicotinamide D-ribonucleotide. Nicotinamide D-ribonucleotide + H2O <=> Nicotinamide-beta-riboside + Orthophosphate (R02323, EC 3.1.3.5). Catalysed by 2',3'-cyclic-nucleotide 2'-phosphodiesterase / 3'-nucleotidase / 5'-nucleotidase: SAMN05660242_0827.
Propane-1,2-diol <=> Propanal. Propane-1,2-diol <=> Propanal + H2O (R02376, EC 4.2.1.28). Catalysed by propanediol dehydratase large subunit: SAMN05660242_2429.
Deoxyuridine <=> dUMP. ATP + Deoxyuridine <=> ADP + dUMP (R02099, EC 2.7.1.21). Catalysed by thymidine kinase: SAMN05660242_1121.
Deoxyuridine <=> dUMP. dUMP + H2O <=> Deoxyuridine + Orthophosphate (R02102, EC 3.1.3.5). Catalysed by 2',3'-cyclic-nucleotide 2'-phosphodiesterase / 3'-nucleotidase / 5'-nucleotidase: SAMN05660242_0827.
2',3'-Cyclic AMP <=> 3'-AMP. 2',3'-Cyclic AMP + H2O <=> 3'-AMP (R03537, EC 3.1.4.16). Catalysed by 2',3'-cyclic-nucleotide 2'-phosphodiesterase / 3'-nucleotidase / 5'-nucleotidase: SAMN05660242_0827.
3'-AMP <=> Adenosine. 3'-AMP + H2O <=> Adenosine + Orthophosphate (R01562, EC 3.1.3.6). Catalysed by 2',3'-cyclic-nucleotide 2'-phosphodiesterase / 3'-nucleotidase / 5'-nucleotidase: SAMN05660242_0827.
2',3'-Cyclic UMP <=> 3'-UMP. 2',3'-Cyclic UMP + H2O <=> 3'-UMP (R03538, EC 3.1.4.16). Catalysed by 2',3'-cyclic-nucleotide 2'-phosphodiesterase / 3'-nucleotidase / 5'-nucleotidase: SAMN05660242_0827.
3'-UMP <=> Uridine. 3'-UMP + H2O <=> Uridine + Orthophosphate (R01877, EC 3.1.3.6). Catalysed by 2',3'-cyclic-nucleotide 2'-phosphodiesterase / 3'-nucleotidase / 5'-nucleotidase: SAMN05660242_0827.
2',3'-Cyclic CMP <=> 3'-CMP. 2',3'-Cyclic CMP + H2O <=> 3'-CMP (R03929, EC 3.1.4.16). Catalysed by 2',3'-cyclic-nucleotide 2'-phosphodiesterase / 3'-nucleotidase / 5'-nucleotidase: SAMN05660242_0827.
3'-CMP <=> Cytidine. 3'-CMP + H2O <=> Cytidine + Orthophosphate (R02370, EC 3.1.3.6). Catalysed by 2',3'-cyclic-nucleotide 2'-phosphodiesterase / 3'-nucleotidase / 5'-nucleotidase: SAMN05660242_0827.
alpha-D-Galactosyl-(1->4)-beta-D-galactosyl-(1->4)-beta-D-glucosyl-(1<->1)-ceramide <=> Lactosylceramide. alpha-D-Galactosyl-(1->4)-beta-D-galactosyl-(1->4)-beta-D-glucosyl-(1<->1)-ceramide + H2O <=> D-Galactose + Lactosylceramide (R03618, EC 3.2.1.22). Catalysed by alpha-galactosidase: SAMN05660242_1534.
L-Selenomethionine <=> Selenomethionyl-tRNA(Met). ATP + L-Selenomethionine + tRNA(Met) <=> AMP + Diphosphate + Selenomethionyl-tRNA(Met) (R04773, EC 6.1.1.10). Catalysed by methionyl-tRNA synthetase: SAMN05660242_1478.
2',3'-Cyclic GMP <=> Guanosine 3'-phosphate. 2',3'-Cyclic GMP + H2O <=> Guanosine 3'-phosphate (R05135, EC 3.1.4.16). Catalysed by 2',3'-cyclic-nucleotide 2'-phosphodiesterase / 3'-nucleotidase / 5'-nucleotidase: SAMN05660242_0827.
Guanosine 3'-phosphate <=> Guanosine. Guanosine 3'-phosphate + H2O <=> Guanosine + Orthophosphate (R02148, EC 3.1.3.6). Catalysed by 2',3'-cyclic-nucleotide 2'-phosphodiesterase / 3'-nucleotidase / 5'-nucleotidase: SAMN05660242_0827.
Linamarin <=> Acetone cyanohydrin. Linamarin + H2O <=> Acetone cyanohydrin + beta-D-Glucose (R10040, EC 3.2.1.21). Catalysed by beta-glucosidase: SAMN05660242_1048.
Daidzin <=> Daidzein. Daidzin + H2O <=> Daidzein + beta-D-Glucose (R13051, EC 3.2.1.21). Catalysed by beta-glucosidase: SAMN05660242_1048.

## Other genes on the map
SAMN05660242_3227: D-alanyl-D-alanine carboxypeptidase (penicillin-binding protein 5/6) [K07258; EC 3.4.16.4]

Name of this pathway: Metabolic pathways - Thermoanaerobacterium sp. RBIITD
KEGG pathway thed01100
Class: Pathway map

## Modules complete in this genome
Cysteine biosynthesis, serine => cysteine (M00021)
Adenine ribonucleotide biosynthesis, IMP => ADP,ATP (M00049)
Glycolysis, core module involving three-carbon compounds (M00002)
Glycolysis (Embden-Meyerhof pathway), glucose => pyruvate (M00001)
Coenzyme A biosynthesis, pantothenate => CoA (M00120)
UDP-Glc biosynthesis, Glc => UDP-Glc (M00549)
Phosphate acetyltransferase-acetate kinase pathway, acetyl-CoA => acetate (M00579)
GDP-Man biosynthesis, Fru-6P => GDP-Man (M01000)
